A KEGG organism pathway
Organism: Falco peregrinus (peregrine falcon) (Eukaryotes > Animals > Birds > Falconiformes) (part 2 of 12)
Projected from a reference pathway through KEGG orthologs, so not all of it need apply to this organism.

## Reaction sequence 6
Step 8: 3-Phospho-D-glycerate <=> 2-Phospho-D-glycerate. 2-Phospho-D-glycerate <=> 3-Phospho-D-glycerate (R01518, EC 5.4.2.11). Catalysed by 2,3-bisphosphoglycerate-dependent phosphoglycerate mutase: PGAM1 (101919039); bisphosphoglycerate/phosphoglycerate mutase: BPGM (101915204).
Step 9: 2-Phospho-D-glycerate <=> Phosphoenolpyruvate. 2-Phospho-D-glycerate <=> Phosphoenolpyruvate + H2O (R00658, EC 4.2.1.11). Catalysed by enolase 1/2/3: ENO2 (101914102), 101919285, ENO1 (101919722); enolase 4: ENO4 (101917409).
Step 10: Phosphoenolpyruvate <=> Pyruvate. ATP + Pyruvate <=> ADP + Phosphoenolpyruvate (R00200, EC 2.7.1.40). Catalysed by pyruvate kinase: PKM (101921955).

## Reaction sequence 7 (genes listed for only part of it)
Step 1: 5-Phospho-alpha-D-ribose 1-diphosphate + L-Glutamine <=> 5-Phosphoribosylamine. 5-Phosphoribosylamine + Diphosphate + L-Glutamate <=> L-Glutamine + 5-Phospho-alpha-D-ribose 1-diphosphate + H2O (R01072, EC 2.4.2.14). Catalysed by amidophosphoribosyltransferase: PPAT (101919350).
Step 2: 5-Phosphoribosylamine <=> 5'-Phosphoribosylglycinamide. ATP + 5-Phosphoribosylamine + Glycine <=> ADP + Orthophosphate + 5'-Phosphoribosylglycinamide (R04144, EC 6.3.4.13). Catalysed by phosphoribosylamine--glycine ligase / phosphoribosylglycinamide formyltransferase / phosphoribosylformylglycinamidine cyclo-ligase: GART (101917332), 101920107.
Step 3: 5'-Phosphoribosylglycinamide <=> 5'-Phosphoribosyl-N-formylglycinamide. 10-Formyltetrahydrofolate + 5'-Phosphoribosylglycinamide <=> Tetrahydrofolate + 5'-Phosphoribosyl-N-formylglycinamide (R04325, EC 2.1.2.2). Catalysed by phosphoribosylamine--glycine ligase / phosphoribosylglycinamide formyltransferase / phosphoribosylformylglycinamidine cyclo-ligase: GART, 101920107.
Step 4: 5'-Phosphoribosyl-N-formylglycinamide <=> 2-(Formamido)-N1-(5'-phosphoribosyl)acetamidine. ATP + 5'-Phosphoribosyl-N-formylglycinamide + L-Glutamine + H2O <=> ADP + Orthophosphate + 2-(Formamido)-N1-(5'-phosphoribosyl)acetamidine + L-Glutamate (R04463, EC 6.3.5.3). Catalysed by phosphoribosylformylglycinamidine synthase: PFAS (101919814).
Step 5: 2-(Formamido)-N1-(5'-phosphoribosyl)acetamidine <=> Aminoimidazole ribotide. ATP + 2-(Formamido)-N1-(5'-phosphoribosyl)acetamidine <=> ADP + Orthophosphate + Aminoimidazole ribotide (R04208, EC 6.3.3.1). Catalysed by phosphoribosylamine--glycine ligase / phosphoribosylglycinamide formyltransferase / phosphoribosylformylglycinamidine cyclo-ligase: GART, 101920107.
Step 6: Aminoimidazole ribotide <=> 5-Carboxyamino-1-(5-phospho-D-ribosyl)imidazole. Reaction R07404. No gene is listed for this step.
Step 7: 5-Carboxyamino-1-(5-phospho-D-ribosyl)imidazole <=> 1-(5-Phospho-D-ribosyl)-5-amino-4-imidazolecarboxylate. Reaction R07405. No gene is listed for this step.
Alternative to steps 6-7: Aminoimidazole ribotide <=> 1-(5-Phospho-D-ribosyl)-5-amino-4-imidazolecarboxylate. 1-(5-Phospho-D-ribosyl)-5-amino-4-imidazolecarboxylate <=> Aminoimidazole ribotide + CO2 (R04209, EC 4.1.1.21). Catalysed by phosphoribosylaminoimidazole carboxylase / phosphoribosylaminoimidazole-succinocarboxamide synthase: PAICS (101919014).
Step 8: 1-(5-Phospho-D-ribosyl)-5-amino-4-imidazolecarboxylate <=> 1-(5'-Phosphoribosyl)-5-amino-4-(N-succinocarboxamide)-imidazole. ATP + 1-(5-Phospho-D-ribosyl)-5-amino-4-imidazolecarboxylate + L-Aspartate <=> ADP + Orthophosphate + 1-(5'-Phosphoribosyl)-5-amino-4-(N-succinocarboxamide)-imidazole (R04591, EC 6.3.2.6). Catalysed by phosphoribosylaminoimidazole carboxylase / phosphoribosylaminoimidazole-succinocarboxamide synthase: PAICS.
Step 9: 1-(5'-Phosphoribosyl)-5-amino-4-(N-succinocarboxamide)-imidazole <=> 1-(5'-Phosphoribosyl)-5-amino-4-imidazolecarboxamide. 1-(5'-Phosphoribosyl)-5-amino-4-(N-succinocarboxamide)-imidazole <=> Fumarate + 1-(5'-Phosphoribosyl)-5-amino-4-imidazolecarboxamide (R04559, EC 4.3.2.2). Catalysed by adenylosuccinate lyase: ADSL (101917684).
Step 10: 1-(5'-Phosphoribosyl)-5-amino-4-imidazolecarboxamide <=> 1-(5'-Phosphoribosyl)-5-formamido-4-imidazolecarboxamide. 10-Formyltetrahydrofolate + 1-(5'-Phosphoribosyl)-5-amino-4-imidazolecarboxamide <=> Tetrahydrofolate + 1-(5'-Phosphoribosyl)-5-formamido-4-imidazolecarboxamide (R04560, EC 2.1.2.3). Catalysed by phosphoribosylaminoimidazolecarboxamide formyltransferase / IMP cyclohydrolase: ATIC (101911130).
Step 11: 1-(5'-Phosphoribosyl)-5-formamido-4-imidazolecarboxamide <=> IMP. IMP + H2O <=> 1-(5'-Phosphoribosyl)-5-formamido-4-imidazolecarboxamide (R01127, EC 3.5.4.10). Catalysed by phosphoribosylaminoimidazolecarboxamide formyltransferase / IMP cyclohydrolase: ATIC.

## Reaction sequence 8
Step 1: L-Lysine <=> N6-(L-1,3-Dicarboxypropyl)-L-lysine. N6-(L-1,3-Dicarboxypropyl)-L-lysine + NADP+ + H2O <=> L-Lysine + 2-Oxoglutarate + NADPH + H+ (R00716, EC 1.5.1.8). Catalysed by alpha-aminoadipic semialdehyde synthase: AASS (101923487).
Step 2: N6-(L-1,3-Dicarboxypropyl)-L-lysine <=> L-2-Aminoadipate 6-semialdehyde. N6-(L-1,3-Dicarboxypropyl)-L-lysine + NAD+ + H2O <=> L-Glutamate + L-2-Aminoadipate 6-semialdehyde + NADH + H+ (R02313, EC 1.5.1.9). Catalysed by alpha-aminoadipic semialdehyde synthase: AASS.
Step 3: L-2-Aminoadipate 6-semialdehyde <=> L-2-Aminoadipate. L-2-Aminoadipate 6-semialdehyde + NAD+ + H2O <=> L-2-Aminoadipate + NADH + H+ (R03102, EC 1.2.1.31). Catalysed by aldehyde dehydrogenase family 7 member A1: ALDH7A1 (101917601). Alternatively: L-2-Aminoadipate 6-semialdehyde + NADP+ + H2O <=> L-2-Aminoadipate + NADPH + H+ (R03103, EC 1.2.1.31). Catalysed by aldehyde dehydrogenase family 7 member A1: ALDH7A1.
Step 4: L-2-Aminoadipate <=> 2-Oxoadipate. L-2-Aminoadipate + 2-Oxoglutarate <=> 2-Oxoadipate + L-Glutamate (R01939, EC 2.6.1.39). Catalysed by kynurenine/2-aminoadipate aminotransferase: AADAT (101916601).
Step 5: 2-Oxoadipate + Enzyme N6-(lipoyl)lysine => [Dihydrolipoyllysine-residue succinyltransferase] S-glutaryldihydrolipoyllysine. 2-Oxoadipate + Enzyme N6-(lipoyl)lysine <=> [Dihydrolipoyllysine-residue succinyltransferase] S-glutaryldihydrolipoyllysine + CO2 (R01940, EC 1.2.4.-). Catalysed by 2-oxoadipate dehydrogenase E1 component: DHTKD1 (101914531). Alternatively: 2-Oxoadipate + Thiamin diphosphate <=> 4-Carboxy-1-hydroxybutyryl-ThPP + CO2 (R13166, EC 1.2.4.-). Catalysed by 2-oxoadipate dehydrogenase E1 component: DHTKD1. Then: 4-Carboxy-1-hydroxybutyryl-ThPP + Enzyme N6-(lipoyl)lysine <=> [Dihydrolipoyllysine-residue succinyltransferase] S-glutaryldihydrolipoyllysine + Thiamin diphosphate (R13167, EC 1.2.4.-). Catalysed by 2-oxoadipate dehydrogenase E1 component: DHTKD1.
Step 6: [Dihydrolipoyllysine-residue succinyltransferase] S-glutaryldihydrolipoyllysine => Glutaryl-CoA. Glutaryl-CoA + Enzyme N6-(dihydrolipoyl)lysine <=> CoA + [Dihydrolipoyllysine-residue succinyltransferase] S-glutaryldihydrolipoyllysine (R02571, EC 2.3.1.61). Catalysed by 2-oxoglutarate dehydrogenase E2 component (dihydrolipoamide succinyltransferase): DLST.
Alternative to steps 5-6: 2-Oxoadipate <=> Glutaryl-CoA. 2-Oxoadipate + CoA + NAD+ <=> Glutaryl-CoA + CO2 + NADH + H+ (R01933, EC 1.2.1.-). Catalysed by dihydrolipoyl dehydrogenase: DLD; 2-oxoglutarate dehydrogenase E2 component (dihydrolipoamide succinyltransferase): DLST; 2-oxoadipate dehydrogenase E1 component: DHTKD1.
Step 7: New starting compound: Enzyme N6-(dihydrolipoyl)lysine <=> Enzyme N6-(lipoyl)lysine. Reaction R07618 (DLD), as in step 6 of reaction sequence 4.
Step 8: From the product of step 6: Glutaryl-CoA <=> Crotonoyl-CoA. Glutaryl-CoA + Electron-transferring flavoprotein <=> Crotonoyl-CoA + Reduced electron-transferring flavoprotein + CO2 (R02488, EC 1.3.8.6). Catalysed by glutaryl-CoA dehydrogenase: GCDH (106112397).
Step 9: Crotonoyl-CoA <=> (S)-3-Hydroxybutanoyl-CoA. Reaction R03026 (ECHS1, EHHADH, HADHA), as in step 26 of reaction sequence 2.
Step 10: (S)-3-Hydroxybutanoyl-CoA <=> Acetoacetyl-CoA. Reaction R01975 (HADH, EHHADH), as in step 27 of reaction sequence 2.

## Reaction sequence 9
Step 1: L-Leucine <=> 4-Methyl-2-oxopentanoate. L-Leucine + 2-Oxoglutarate <=> 4-Methyl-2-oxopentanoate + L-Glutamate (R01090, EC 2.6.1.42). Catalysed by branched-chain amino acid aminotransferase: BCAT1 (101923132).
Step 2: 4-Methyl-2-oxopentanoate + Enzyme N6-(lipoyl)lysine => [Dihydrolipoyllysine-residue (2-methylpropanoyl)transferase] S-(3-methylbutanoyl)dihydrolipoyllysine. 4-Methyl-2-oxopentanoate + Thiamin diphosphate <=> 3-Methyl-1-hydroxybutyl-ThPP + CO2 (R07601, EC 1.2.4.4). Catalysed by 2-oxoisovalerate dehydrogenase E1 component subunit alpha: BCKDHA (101913651); 2-oxoisovalerate dehydrogenase E1 component subunit beta: BCKDHB (101918832). Then: 3-Methyl-1-hydroxybutyl-ThPP + Enzyme N6-(lipoyl)lysine <=> [Dihydrolipoyllysine-residue (2-methylpropanoyl)transferase] S-(3-methylbutanoyl)dihydrolipoyllysine + Thiamin diphosphate (R07602, EC 1.2.4.4). Catalysed by 2-oxoisovalerate dehydrogenase E1 component subunit alpha: BCKDHA; 2-oxoisovalerate dehydrogenase E1 component subunit beta: BCKDHB.
Step 3: [Dihydrolipoyllysine-residue (2-methylpropanoyl)transferase] S-(3-methylbutanoyl)dihydrolipoyllysine <=> 3-Methylbutanoyl-CoA + Enzyme N6-(dihydrolipoyl)lysine. 3-Methylbutanoyl-CoA + Enzyme N6-(dihydrolipoyl)lysine <=> CoA + [Dihydrolipoyllysine-residue (2-methylpropanoyl)transferase] S-(3-methylbutanoyl)dihydrolipoyllysine (R04097, EC 2.3.1.168). Catalysed by 2-oxoisovalerate dehydrogenase E2 component (dihydrolipoyl transacylase): DBT (101920774).
Step 4: Enzyme N6-(dihydrolipoyl)lysine <=> Enzyme N6-(lipoyl)lysine. Reaction R07618 (DLD), as in step 6 of reaction sequence 4.
Step 5: From the product of step 3: 3-Methylbutanoyl-CoA <=> 3-Methylcrotonyl-CoA. 3-Methylbutanoyl-CoA + FAD <=> 3-Methylcrotonyl-CoA + FADH2 (R04095, EC 1.3.8.4, 1.3.8.7). Catalysed by acyl-CoA dehydrogenase: 101912214, ACADM; isovaleryl-CoA dehydrogenase: IVD (101923840).
Step 6: 3-Methylcrotonyl-CoA <=> 3-Methylglutaconyl-CoA. ATP + 3-Methylcrotonyl-CoA + HCO3- <=> ADP + Orthophosphate + 3-Methylglutaconyl-CoA (R04138, EC 6.4.1.4). Catalysed by 3-methylcrotonyl-CoA carboxylase alpha subunit: MCCC1 (101915735); 3-methylcrotonyl-CoA carboxylase beta subunit: MCCC2 (101915560), 101921365.
Step 7: 3-Methylglutaconyl-CoA <=> (S)-3-Hydroxy-3-methylglutaryl-CoA. (S)-3-Hydroxy-3-methylglutaryl-CoA <=> 3-Methylglutaconyl-CoA + H2O (R02085, EC 4.2.1.18). Catalysed by methylglutaconyl-CoA hydratase: AUH (101915519).
Step 8: (S)-3-Hydroxy-3-methylglutaryl-CoA <=> Acetoacetate. (S)-3-Hydroxy-3-methylglutaryl-CoA <=> Acetyl-CoA + Acetoacetate (R01360, EC 4.1.3.4). Catalysed by hydroxymethylglutaryl-CoA lyase: HMGCLL1 (101919424), HMGCL (101923918).

## Reaction sequence 10
Step 1: 1-Phosphatidyl-D-myo-inositol <=> (GlcNAc)1 (Ino-P)1. UDP-N-acetyl-D-glucosamine + 1-Phosphatidyl-D-myo-inositol <=> UDP + G00143 (R05916, EC 2.4.1.198). Catalysed by phosphatidylinositol N-acetylglucosaminyltransferase subunit A: PIGA (101916570); phosphatidylinositol N-acetylglucosaminyltransferase subunit H: PIGH (101917143); phosphatidylinositol N-acetylglucosaminyltransferase subunit C: PIGC (101921867); phosphatidylinositol N-acetylglucosaminyltransferase subunit Q: PIGQ (101912875); phosphatidylinositol N-acetylglucosaminyltransferase subunit P: PIGP (101915125); dolichol phosphate-mannose biosynthesis regulatory protein: DPM2 (101923627); phosphatidylinositol N-acetylglucosaminyltransferase subunit Y: PIGY (101911966).
Step 2: (GlcNAc)1 (Ino-P)1 <=> (GlcN)1 (Ino-P)1. G00143 + H2O <=> G00144 + Acetate (R05917, EC 3.5.1.89). Catalysed by N-acetylglucosaminylphosphatidylinositol deacetylase: PIGL (101912638).
Step 3: (GlcN)1 (Ino-P)1 <=> (GlcN)1 (Ino(acyl)-P)1. G00144 + Palmitoyl-CoA <=> G00145 + CoA (R05918, EC 2.3.-.-). Catalysed by glucosaminylphosphatidylinositol acyltransferase: PIGW (101912375).
Step 4: (GlcN)1 (Ino(acyl)-P)1 <=> (GlcN)1 (Ino(acyl)-P)1 (Man)1. Dolichyl phosphate D-mannose + G00145 <=> Dolichyl phosphate + G00146 (R05919, EC 2.4.1.-). Catalysed by GPI mannosyltransferase 1 subunit M: PIGM (101913270); GPI mannosyltransferase 1 subunit X: PIGX (101914023).
Step 5: (GlcN)1 (Ino(acyl)-P)1 (Man)1 <=> (GlcN)1 (Ino(acyl)-P)1 (Man)2. G00146 + Dolichyl phosphate D-mannose <=> G13128 + Dolichyl phosphate (R12350, EC 2.4.1.-). Catalysed by GPI mannosyltransferase 2: PIGV (101920605).
Step 6: (GlcN)1 (Ino(acyl)-P)1 (Man)2 <=> (GlcN)1 (Ino(acyl)-P)1 (Man)2 (EtN)1 (P)1. G13128 + Phosphatidylethanolamine <=> G00148 + 1,2-Diacyl-sn-glycerol (R12351, EC 2.7.-.-). Catalysed by GPI ethanolamine phosphate transferase 1: PIGN (101914950).
Step 7: (GlcN)1 (Ino(acyl)-P)1 (Man)2 (EtN)1 (P)1 <=> (GlcN)1 (Ino(acyl)-P)1 (Man)3 (EtN)1 (P)1. Dolichyl phosphate D-mannose + G00148 <=> Dolichyl phosphate + G00149 (R05922, EC 2.4.1.-). Catalysed by GPI mannosyltransferase 3: PIGB (101912761).
Step 8: (GlcN)1 (Ino(acyl)-P)1 (Man)3 (EtN)1 (P)1 <=> (GlcN)1 (Ino(acyl)-P)1 (Man)3 (EtN)2 (P)2. Phosphatidylethanolamine + G00149 <=> 1,2-Diacyl-sn-glycerol + G13044 (R08107, EC 2.7.-.-). Catalysed by GPI ethanolamine phosphate transferase 2/3 subunit F: PIGF (101917468); GPI ethanolamine phosphate transferase 3 subunit O: PIGO (101920765).
Step 9: (GlcN)1 (Ino(acyl)-P)1 (Man)3 (EtN)2 (P)2 <=> (GlcN)1 (Ino(acyl)-P)1 (Man)3 (EtN)3 (P)3. Phosphatidylethanolamine + G13044 <=> 1,2-Diacyl-sn-glycerol + G13152 (R12702, EC 2.7.-.-). Catalysed by GPI ethanolamine phosphate transferase 2/3 subunit F: PIGF; ethanolamine phosphate transferase 2 subunit G: PIGG (101911847).

## Reaction sequence 11
Step 1: Oxaloacetate <=> Phosphoenolpyruvate. GTP + Oxaloacetate <=> GDP + Phosphoenolpyruvate + CO2 (R00431, EC 4.1.1.32). Catalysed by phosphoenolpyruvate carboxykinase (GTP): PCK1 (101919274), 106112475. Alternatively: ITP + Oxaloacetate <=> IDP + Phosphoenolpyruvate + CO2 (R00726, EC 4.1.1.32). Catalysed by phosphoenolpyruvate carboxykinase (GTP): PCK1, 106112475.
Step 2: Phosphoenolpyruvate <=> 2-Phospho-D-glycerate. Reaction R00658 (ENO2, 101919285, ENO1, ENO4), as in step 9 of reaction sequence 6.
Step 3: 2-Phospho-D-glycerate <=> 3-Phospho-D-glycerate. Reaction R01518 (PGAM1, BPGM), as in step 8 of reaction sequence 6.
Step 4: 3-Phospho-D-glycerate <=> 3-Phospho-D-glyceroyl phosphate. Reaction R01512 (PGK1), as in step 7 of reaction sequence 6.
Step 5: 3-Phospho-D-glyceroyl phosphate <=> D-Glyceraldehyde 3-phosphate. Reaction R01061 (GAPDH), as in step 6 of reaction sequence 6.
Step 6: D-Glyceraldehyde 3-phosphate <=> Glycerone phosphate. Reaction R01015 (TPI1), as in step 5 of reaction sequence 6.
Step 7: Glycerone phosphate + D-Glyceraldehyde 3-phosphate <=> D-Fructose 1,6-bisphosphate. Reaction R01068 (ALDOB, ALDOC, ALDOA), as in step 4 of reaction sequence 6.
Step 8: D-Fructose 1,6-bisphosphate <=> D-Fructose 6-phosphate. D-Fructose 1,6-bisphosphate + H2O <=> D-Fructose 6-phosphate + Orthophosphate (R00762, EC 3.1.3.11). Catalysed by fructose-1,6-bisphosphatase I: FBP2 (101914642), FBP1 (101914823).

## Reaction sequence 12
Step 1: UDP-glucose <=> UDP-glucuronate. UDP-glucose + H2O + 2 NAD+ <=> UDP-glucuronate + 2 NADH + 2 H+ (R00286, EC 1.1.1.22). Catalysed by UDPglucose 6-dehydrogenase: UGDH (101913345).
Step 2: UDP-glucuronate <=> beta-D-Glucuronoside. UDP-glucuronate + ROH <=> UDP + beta-D-Glucuronoside (R01383, EC 2.4.1.17). Catalysed by glucuronosyltransferase: 101913401, UGT1A1 (101923845), UGT2A1 (101924619).
Step 3: beta-D-Glucuronoside <=> D-Glucuronate. H2O + beta-D-Glucuronoside <=> D-Glucuronate + Alcohol (R01478, EC 3.2.1.31). Catalysed by beta-glucuronidase: GUSB (101919900); klotho: KL (101912058).
Step 4: D-Glucuronate <=> L-Gulonate. L-Gulonate + NADP+ <=> D-Glucuronate + NADPH + H+ (R01481, EC 1.1.1.2). Catalysed by alcohol dehydrogenase (NADP+): AKR1A1 (101914281).
Step 5: L-Gulonate <=> 3-Dehydro-L-gulonate. L-Gulonate + NAD+ <=> 3-Dehydro-L-gulonate + NADH + H+ (R02640, EC 1.1.1.45). Catalysed by L-gulonate 3-dehydrogenase: CRYL1 (101922282).
Step 6: 3-Dehydro-L-gulonate <=> L-Xylulose. 3-Dehydro-L-gulonate <=> L-Xylulose + CO2 (R01905, EC 4.1.1.34). Catalysed by dehydro-L-gulonate decarboxylase: BKGD (101921544).
Step 7: L-Xylulose <=> Xylitol. Xylitol + NADP+ <=> L-Xylulose + NADPH + H+ (R01904, EC 1.1.1.10). Catalysed by L-xylulose reductase: DCXR (101910316).
Step 8: Xylitol <=> D-Xylulose. Xylitol + NAD+ <=> D-Xylulose + NADH + H+ (R01896, EC 1.1.1.14). Catalysed by L-iditol 2-dehydrogenase: SORD (101914500).
Step 9: D-Xylulose <=> D-Xylulose 5-phosphate. ATP + D-Xylulose <=> ADP + D-Xylulose 5-phosphate (R01639, EC 2.7.1.17). Catalysed by xylulokinase: XYLB (101921695).

## Reaction sequence 13
Step 1: (GlcNAc)3 (Man)5 (Asn)1 <=> (GlcNAc)3 (Man)3 (Asn)1. G00013 + 2 H2O <=> G00014 + 2 alpha-D-Mannose (R05984, EC 3.2.1.114). Catalysed by alpha-mannosidase II: MAN2A2 (101913159), MAN2A1 (101921020).
Step 2: (GlcNAc)3 (Man)3 (Asn)1 <=> (GlcNAc)4 (Man)3 (Asn)1. UDP-N-acetyl-D-glucosamine + G00014 <=> UDP + G00015 (R05985, EC 2.4.1.143). Catalysed by alpha-1,6-mannosyl-glycoprotein beta-1,2-N-acetylglucosaminyltransferase: MGAT2 (101913920).
Step 3: (GlcNAc)4 (Man)3 (Asn)1 <=> (GlcNAc)5 (Man)3 (Asn)1. UDP-N-acetyl-D-glucosamine + G00015 <=> UDP + G00019 (R05986, EC 2.4.1.144). Catalysed by beta-1,4-mannosyl-glycoprotein beta-1,4-N-acetylglucosaminyltransferase: MGAT3 (101921320).
Step 4: From the product of step 2: (GlcNAc)4 (Man)3 (Asn)1 <=> (GlcNAc)5 (Man)3 (Asn)1. UDP-N-acetyl-D-glucosamine + G00015 <=> UDP + G00020 (R05987, EC 2.4.1.145). Catalysed by alpha-1,3-mannosylglycoprotein beta-1,4-N-acetylglucosaminyltransferase A/B: MGAT4D (101913766), MGAT4B (101916895), MGAT4A (101918425).
Step 5: (GlcNAc)5 (Man)3 (Asn)1 <=> (GlcNAc)6 (Man)3 (Asn)1. UDP-N-acetyl-D-glucosamine + G00020 <=> UDP + G00021 (R05991, EC 2.4.1.155). Catalysed by alpha-1,3(6)-mannosylglycoprotein beta-1,6-N-acetyl-glucosaminyltransferase: MGAT5 (101918414); mannosyl alpha-1,6-glycoprotein beta-1,6-N-acetyl-glucosaminyltransferase, isozyme B: MGAT5B (101919407).
Step 6: (GlcNAc)6 (Man)3 (Asn)1 <=> (GlcNAc)7 (Man)3 (Asn)1. UDP-N-acetyl-D-glucosamine + G00021 <=> UDP + G00022 (R05992, EC 2.4.1.201). Catalysed by alpha-1,3-mannosylglycoprotein beta-1,4-N-acetylglucosaminyltransferase C: MGAT4C (101914300), 101916943.
Step 7: From the product of step 2: (GlcNAc)4 (Man)3 (Asn)1 <=> Core fucose. GDP-L-fucose + G00015 <=> GDP + Core fucose (R05988, EC 2.4.1.68). Catalysed by glycoprotein 6-alpha-L-fucosyltransferase: FUT8 (101910308).
Step 8: Core fucose <=> (Gal)2 (GlcNAc)4 (LFuc)1 (Man)3 (Asn)1. 2 UDP-D-galactose + Core fucose <=> 2 UDP + G00017 (R05989, EC 2.4.1.38). Catalysed by beta-1,4-galactosyltransferase 1: B4GALT1 (101918852); beta-1,4-galactosyltransferase 2: B4GALT2 (101916596); beta-1,4-galactosyltransferase 3: B4GALT3 (101910439), 101915824.
Step 9: (Gal)2 (GlcNAc)4 (LFuc)1 (Man)3 (Asn)1 <=> DS 3. 2 CMP-N-acetylneuraminate + G00017 <=> 2 CMP + DS 3 (R05990, EC 2.4.3.1). Catalysed by beta-galactoside alpha-2,6-sialyltransferase (sialyltransferase 1): ST6GAL1 (101924763).

## Reaction sequence 14
Step 1: AMP <=> IMP. AMP + H2O <=> IMP + Ammonia (R00181, EC 3.5.4.6). Catalysed by AMP deaminase: AMPD2 (101918699), AMPD3 (101919011), AMPD1 (101921823).
Step 2: IMP <=> Inosine. IMP + H2O <=> Inosine + Orthophosphate (R01126, EC 3.1.3.5). Catalysed by 5'-nucleotidase: NT5C2 (101910711), NT5C (101915241), NT5M (101915245), 101917341, NT5DC4 (101921091), NT5C1A (101922314); 5'-nucleotidase: NT5E (101911162).
Step 3: From the substrate of step 1: AMP <=> Adenosine. AMP + H2O <=> Adenosine + Orthophosphate (R00183, EC 3.1.3.5). Catalysed by 5'-nucleotidase: NT5C2, NT5C, NT5M, 101917341, NT5DC4, NT5C1A; 5'-nucleotidase: NT5E.
Step 4: Adenosine <=> Inosine. Adenosine + H2O <=> Inosine + Ammonia (R01560, EC 3.5.4.4). Catalysed by adenosine deaminase: ADA (101915212); purine-nucleoside/S-methyl-5'-thioadenosine phosphorylase / adenosine deaminase: LACC1 (101919695); adenosine deaminase CECR1: ADA2 (101913882).
Step 5: Inosine <=> Hypoxanthine. Inosine + Orthophosphate <=> Hypoxanthine + alpha-D-Ribose 1-phosphate (R01863, EC 2.4.2.1). Catalysed by purine-nucleoside phosphorylase: PNP (101912998); purine-nucleoside/S-methyl-5'-thioadenosine phosphorylase / adenosine deaminase: LACC1.
Step 6: Hypoxanthine <=> Xanthine. Hypoxanthine + NAD+ + H2O <=> Xanthine + NADH + H+ (R01768, EC 1.17.1.4). Catalysed by xanthine dehydrogenase/oxidase: XDH (101918653). Alternatively: Hypoxanthine + Oxygen + H2O <=> Xanthine + Hydrogen peroxide (R01769, EC 1.17.3.2). Catalysed by xanthine dehydrogenase/oxidase: XDH.
Step 7: Xanthine <=> Urate. Xanthine + NAD+ + H2O <=> Urate + NADH + H+ (R02103, EC 1.17.1.4). Catalysed by xanthine dehydrogenase/oxidase: XDH. Alternatively: Xanthine + H2O + Oxygen <=> Urate + Hydrogen peroxide (R02107, EC 1.17.3.2). Catalysed by xanthine dehydrogenase/oxidase: XDH.

## Reaction sequence 15
Step 1: ADP <=> dADP. dADP + Thioredoxin disulfide + H2O <=> Thioredoxin + ADP (R02017, EC 1.17.4.1). Catalysed by ribonucleoside-diphosphate reductase subunit M1: RRM1 (101915772); ribonucleoside-diphosphate reductase subunit M2: RRM2 (101924453), RRM2B (101924710).
Step 2: dADP <=> dATP. ATP + dADP <=> ADP + dATP (R01137, EC 2.7.4.6). Catalysed by nucleoside-diphosphate kinase: NME7 (101910861), 101919052, NME3 (101920261), NME4 (101920912), 101923796, NME6 (106112858); adenylate/nucleoside-diphosphate kinase: AK9 (101917432).
Step 3: New starting compound: GDP <=> dGDP. dGDP + Thioredoxin disulfide + H2O <=> GDP + Thioredoxin (R02019, EC 1.17.4.1). Catalysed by ribonucleoside-diphosphate reductase subunit M1: RRM1; ribonucleoside-diphosphate reductase subunit M2: RRM2, RRM2B.
Step 4: dGDP <=> dGTP. ATP + dGDP <=> ADP + dGTP (R01857, EC 2.7.4.6). Catalysed by nucleoside-diphosphate kinase: NME7, 101919052, NME3, NME4, 101923796, NME6; adenylate/nucleoside-diphosphate kinase: AK9.
Step 5: New starting compound: CDP <=> dCDP. dCDP + Thioredoxin disulfide + H2O <=> Thioredoxin + CDP (R02024, EC 1.17.4.1). Catalysed by ribonucleoside-diphosphate reductase subunit M1: RRM1; ribonucleoside-diphosphate reductase subunit M2: RRM2, RRM2B.
Step 6: dCDP <=> dCTP. ATP + dCDP <=> ADP + dCTP (R02326, EC 2.7.4.6). Catalysed by nucleoside-diphosphate kinase: NME7, 101919052, NME3, NME4, 101923796, NME6; adenylate/nucleoside-diphosphate kinase: AK9.
Step 7: New starting compound: UDP <=> dUDP. dUDP + Thioredoxin disulfide + H2O <=> Thioredoxin + UDP (R02018, EC 1.17.4.1). Catalysed by ribonucleoside-diphosphate reductase subunit M1: RRM1; ribonucleoside-diphosphate reductase subunit M2: RRM2, RRM2B.
Step 8: dUDP <=> dUTP. ATP + dUDP <=> ADP + dUTP (R02331, EC 2.7.4.6). Catalysed by nucleoside-diphosphate kinase: NME7, 101919052, NME3, NME4, 101923796, NME6; adenylate/nucleoside-diphosphate kinase: AK9.

## Reaction sequence 16 (genes listed for only part of it)
Step 1: Heparan sulfate <=> (GlcA)2 (GlcN)1 (GlcNAc)1 (LIdoA)1 (S)4. Heparan sulfate + H2O <=> Heparan sulfate + G13034 (R07811, EC 3.2.1.166, 3.2.1.-). Catalysed by heparanase: HPSE (101912317); heparanase 2: HPSE2 (101917114).
Step 2: (GlcA)2 (GlcN)1 (GlcNAc)1 (LIdoA)1 (S)4 <=> (GlcA)2 (GlcN)1 (GlcNAc)1 (LIdoA)1 (S)3. G13034 + H2O <=> G13035 + Sulfate (R07812, EC 3.1.6.13). Catalysed by iduronate 2-sulfatase: IDS (101917991).
Step 3: (GlcA)2 (GlcN)1 (GlcNAc)1 (LIdoA)1 (S)3 <=> (GlcA)2 (GlcN)1 (GlcNAc)1 (S)3. G13035 + H2O <=> G13036 + L-Iduronic acid (R07813, EC 3.2.1.76). Catalysed by L-iduronidase: IDUA (101912371).
Step 4: (GlcA)2 (GlcN)1 (GlcNAc)1 (S)3 <=> (GlcA)2 (GlcN)1 (GlcNAc)1 (S)2. G13036 + H2O <=> G13037 + Sulfate (R07814, EC 3.10.1.1). Catalysed by N-sulfoglucosamine sulfohydrolase: SGSH (101918825).
Step 5: (GlcA)2 (GlcN)1 (GlcNAc)1 (S)2 <=> (GlcA)2 (GlcNAc)2 (S)2. Acetyl-CoA + G13037 <=> CoA + G13038 (R07815, EC 2.3.1.78). Catalysed by heparan-alpha-glucosaminide N-acetyltransferase: HGSNAT (101916028).
Step 6: (GlcA)2 (GlcNAc)2 (S)2 <=> (GlcA)2 (GlcNAc)1 (S)2. G13038 + H2O <=> G13039 + N-Acetyl-D-glucosamine (R07816, EC 3.2.1.50). Catalysed by alpha-N-acetylglucosaminidase: NAGLU (101919930).
Step 7: (GlcA)2 (GlcNAc)1 (S)2 <=> (GlcA)2 (GlcNAc)1 (S)1. Reaction R07817. No gene is listed for this step.
Step 8: (GlcA)2 (GlcNAc)1 (S)1 <=> (GlcA)1 (GlcNAc)1 (S)1. G13040 + H2O <=> G09660 + D-Glucuronate (R07818, EC 3.2.1.31). Catalysed by beta-glucuronidase: GUSB.
Step 9: (GlcA)1 (GlcNAc)1 (S)1 <=> (GlcA)1 (GlcNAc)1. G09660 + H2O <=> G02632 + Sulfate (R07819, EC 3.1.6.14). Catalysed by N-acetylglucosamine-6-sulfatase: GNS (101920963).

## Reaction sequence 17
Step 1: (6Z,9Z,12Z,15Z,18Z,21Z)-Tetracosahexaenoyl-CoA => (2E,6Z,9Z,12Z,15Z,18Z,21Z)-Tetracosaheptaenoyl-CoA. (6Z,9Z,12Z,15Z,18Z,21Z)-Tetracosahexaenoyl-CoA + Oxygen <=> (2E,6Z,9Z,12Z,15Z,18Z,21Z)-Tetracosaheptaenoyl-CoA + Hydrogen peroxide (R07934, EC 1.3.3.6). Catalysed by acyl-CoA oxidase: ACOX3, ACOX1.
Step 2: (2E,6Z,9Z,12Z,15Z,18Z,21Z)-Tetracosaheptaenoyl-CoA => (3R,6Z,9Z,12Z,15Z,18Z,21Z)-3-Hydroxytetracosahexaenoyl-CoA. (3R,6Z,9Z,12Z,15Z,18Z,21Z)-3-Hydroxytetracosahexaenoyl-CoA <=> (2E,6Z,9Z,12Z,15Z,18Z,21Z)-Tetracosaheptaenoyl-CoA + H2O (R07935, EC 4.2.1.119). Catalysed by (3R)-3-hydroxyacyl-CoA dehydrogenase / 3a,7a,12a-trihydroxy-5b-cholest-24-enoyl-CoA hydratase / enoyl-CoA hydratase 2: HSD17B4 (101917400).
Step 3: (3R,6Z,9Z,12Z,15Z,18Z,21Z)-3-Hydroxytetracosahexaenoyl-CoA => (6Z,9Z,12Z,15Z,18Z,21Z)-3-Oxotetracosahexaenoyl-CoA. (3R,6Z,9Z,12Z,15Z,18Z,21Z)-3-Hydroxytetracosahexaenoyl-CoA + NAD+ <=> (6Z,9Z,12Z,15Z,18Z,21Z)-3-Oxotetracosahexaenoyl-CoA + NADH + H+ (R07936, EC 1.1.1.-). Catalysed by (3R)-3-hydroxyacyl-CoA dehydrogenase / 3a,7a,12a-trihydroxy-5b-cholest-24-enoyl-CoA hydratase / enoyl-CoA hydratase 2: HSD17B4.
Step 4: (6Z,9Z,12Z,15Z,18Z,21Z)-3-Oxotetracosahexaenoyl-CoA => (4Z,7Z,10Z,13Z,16Z,19Z)-Docosahexaenoyl-CoA. (4Z,7Z,10Z,13Z,16Z,19Z)-Docosahexaenoyl-CoA + Acetyl-CoA <=> CoA + (6Z,9Z,12Z,15Z,18Z,21Z)-3-Oxotetracosahexaenoyl-CoA (R07937, EC 2.3.1.16, 2.3.1.176). Catalysed by acetyl-CoA acyltransferase 1: ACAA1; sterol carrier protein 2: SCP2 (101913645).
Step 5: New starting compound: (6Z,9Z,12Z,15Z,18Z)-Tetracosapentaenoyl-CoA => (2E,6Z,9Z,12Z,15Z,18Z)-Tetracosahexaenoyl-CoA. (6Z,9Z,12Z,15Z,18Z)-Tetracosapentaenoyl-CoA + Oxygen <=> (2E,6Z,9Z,12Z,15Z,18Z)-Tetracosahexaenoyl-CoA + Hydrogen peroxide (R07950, EC 1.3.3.6). Catalysed by acyl-CoA oxidase: ACOX3, ACOX1.
Step 6: (2E,6Z,9Z,12Z,15Z,18Z)-Tetracosahexaenoyl-CoA => (3R,6Z,9Z,12Z,15Z,18Z)-3-Hydroxytetracosapentaenoyl-CoA. (3R,6Z,9Z,12Z,15Z,18Z)-3-Hydroxytetracosapentaenoyl-CoA <=> (2E,6Z,9Z,12Z,15Z,18Z)-Tetracosahexaenoyl-CoA + H2O (R07951, EC 4.2.1.119). Catalysed by (3R)-3-hydroxyacyl-CoA dehydrogenase / 3a,7a,12a-trihydroxy-5b-cholest-24-enoyl-CoA hydratase / enoyl-CoA hydratase 2: HSD17B4.
Step 7: (3R,6Z,9Z,12Z,15Z,18Z)-3-Hydroxytetracosapentaenoyl-CoA => (6Z,9Z,12Z,15Z,18Z)-3-Oxotetracosapentaenoyl-CoA. (3R,6Z,9Z,12Z,15Z,18Z)-3-Hydroxytetracosapentaenoyl-CoA + NAD+ <=> (6Z,9Z,12Z,15Z,18Z)-3-Oxotetracosapentaenoyl-CoA + NADH + H+ (R07952, EC 1.1.1.-). Catalysed by (3R)-3-hydroxyacyl-CoA dehydrogenase / 3a,7a,12a-trihydroxy-5b-cholest-24-enoyl-CoA hydratase / enoyl-CoA hydratase 2: HSD17B4.
Step 8: (6Z,9Z,12Z,15Z,18Z)-3-Oxotetracosapentaenoyl-CoA => (4Z,7Z,10Z,13Z,16Z)-Docosapentaenoyl-CoA. (4Z,7Z,10Z,13Z,16Z)-Docosapentaenoyl-CoA + Acetyl-CoA <=> CoA + (6Z,9Z,12Z,15Z,18Z)-3-Oxotetracosapentaenoyl-CoA (R07953, EC 2.3.1.16, 2.3.1.176). Catalysed by acetyl-CoA acyltransferase 1: ACAA1; sterol carrier protein 2: SCP2.

## Reaction sequence 18
Step 1: (25S)-3alpha,7alpha,12alpha-Trihydroxy-5beta-cholestan-26-oyl-CoA <=> (24E)-3alpha,7alpha,12alpha-Trihydroxy-5beta-cholest-24-enoyl-CoA. (25S)-3alpha,7alpha,12alpha-Trihydroxy-5beta-cholestan-26-oyl-CoA + Acceptor <=> (24E)-3alpha,7alpha,12alpha-Trihydroxy-5beta-cholest-24-enoyl-CoA + Reduced acceptor (R08735, EC 1.17.99.3). Catalysed by 3alpha,7alpha,12alpha-trihydroxy-5beta-cholestanoyl-CoA 24-hydroxylase: ACOX2 (101910731).
Step 2: (24E)-3alpha,7alpha,12alpha-Trihydroxy-5beta-cholest-24-enoyl-CoA <=> (24R,25R)-3alpha,7alpha,12alpha,24-Tetrahydroxy-5beta-cholestanoyl-CoA. (24R,25R)-3alpha,7alpha,12alpha,24-Tetrahydroxy-5beta-cholestanoyl-CoA <=> (24E)-3alpha,7alpha,12alpha-Trihydroxy-5beta-cholest-24-enoyl-CoA + H2O (R04813, EC 4.2.1.107). Catalysed by (3R)-3-hydroxyacyl-CoA dehydrogenase / 3a,7a,12a-trihydroxy-5b-cholest-24-enoyl-CoA hydratase / enoyl-CoA hydratase 2: HSD17B4.
Step 3: (24R,25R)-3alpha,7alpha,12alpha,24-Tetrahydroxy-5beta-cholestanoyl-CoA <=> 3alpha,7alpha,12alpha-Trihydroxy-5beta-24-oxocholestanoyl-CoA. (24R,25R)-3alpha,7alpha,12alpha,24-Tetrahydroxy-5beta-cholestanoyl-CoA + NAD+ <=> 3alpha,7alpha,12alpha-Trihydroxy-5beta-24-oxocholestanoyl-CoA + NADH + H+ (R04812, EC 1.1.1.-). Catalysed by (3R)-3-hydroxyacyl-CoA dehydrogenase / 3a,7a,12a-trihydroxy-5b-cholest-24-enoyl-CoA hydratase / enoyl-CoA hydratase 2: HSD17B4.
Step 4: 3alpha,7alpha,12alpha-Trihydroxy-5beta-24-oxocholestanoyl-CoA <=> Choloyl-CoA. Propanoyl-CoA + Choloyl-CoA <=> CoA + 3alpha,7alpha,12alpha-Trihydroxy-5beta-24-oxocholestanoyl-CoA (R03719, EC 2.3.1.176). Catalysed by sterol carrier protein 2: SCP2.
Step 5: New starting compound: (25S)-3alpha,7alpha-Dihydroxy-5beta-cholestanoyl-CoA <=> (24E)-3alpha,7alpha-Dihydroxy-5beta-cholest-24-enoyl-CoA. (25S)-3alpha,7alpha-Dihydroxy-5beta-cholestanoyl-CoA + Acceptor <=> (24E)-3alpha,7alpha-Dihydroxy-5beta-cholest-24-enoyl-CoA + Reduced acceptor (R08740, EC 1.17.99.3). Catalysed by 3alpha,7alpha,12alpha-trihydroxy-5beta-cholestanoyl-CoA 24-hydroxylase: ACOX2.
Step 6: (24E)-3alpha,7alpha-Dihydroxy-5beta-cholest-24-enoyl-CoA <=> (24R,25R)-3alpha,7alpha,24-Trihydroxy-5beta-cholestanoyl-CoA. (24E)-3alpha,7alpha-Dihydroxy-5beta-cholest-24-enoyl-CoA + H2O <=> (24R,25R)-3alpha,7alpha,24-Trihydroxy-5beta-cholestanoyl-CoA (R04809, EC 4.2.1.107). Catalysed by (3R)-3-hydroxyacyl-CoA dehydrogenase / 3a,7a,12a-trihydroxy-5b-cholest-24-enoyl-CoA hydratase / enoyl-CoA hydratase 2: HSD17B4.
Step 7: (24R,25R)-3alpha,7alpha,24-Trihydroxy-5beta-cholestanoyl-CoA <=> 3alpha,7alpha-Dihydroxy-5beta-24-oxocholestanoyl-CoA. (24R,25R)-3alpha,7alpha,24-Trihydroxy-5beta-cholestanoyl-CoA + NAD+ <=> 3alpha,7alpha-Dihydroxy-5beta-24-oxocholestanoyl-CoA + NADH + H+ (R04810, EC 1.1.1.-). Catalysed by (3R)-3-hydroxyacyl-CoA dehydrogenase / 3a,7a,12a-trihydroxy-5b-cholest-24-enoyl-CoA hydratase / enoyl-CoA hydratase 2: HSD17B4.
Step 8: 3alpha,7alpha-Dihydroxy-5beta-24-oxocholestanoyl-CoA <=> Chenodeoxycholoyl-CoA. Propanoyl-CoA + Chenodeoxycholoyl-CoA <=> CoA + 3alpha,7alpha-Dihydroxy-5beta-24-oxocholestanoyl-CoA (R04811, EC 2.3.1.176). Catalysed by sterol carrier protein 2: SCP2.

## Reaction sequence 19
Step 1: 4-Hydroxybenzoate + all-trans-Polyprenyl diphosphate <=> 4-Hydroxy-3-polyprenylbenzoate. all-trans-Polyprenyl diphosphate + 4-Hydroxybenzoate <=> 4-Hydroxy-3-polyprenylbenzoate + Diphosphate (R05000, EC 2.5.1.39). Catalysed by 4-hydroxybenzoate polyprenyltransferase: COQ2 (101910569).

Name of this pathway: Metabolic pathways - Falco peregrinus (peregrine falcon)
KEGG pathway fpg01100
